Degradation of aromatic compounds - Chlamydia psittaci C19/98
KEGG pathway chc01220
Organism: Chlamydia psittaci C19/98 (Prokaryotes > Bacteria > Chlamydiota > Chlamydia)
Genes are placed on KEGG's reference pathway by orthology. The organism may not use every step.
Class: Pathway map

Microorganisms are known to be capable of degrading diverse chemical substances including man-made chemicals in the environment that are mostly aromatic compounds. This diagram illustrates combination patterns of reaction modules for biodegradation of aromatic compounds, consisting of three main types of ring dihydroxylation modules, followed by meta- or ortho-cleavage modules, together with an optional preprocessing module for converting methyl group to carboxyl group on the aromatic ring.

## Reactions
* Phenol => 4-Hydroxybenzoate. 4-Hydroxybenzoate <=> Phenol + CO2 (R01238, EC 4.1.1.61). Catalysed by flavin prenyltransferase: CPS0C_0569.
